Biosynthesis of secondary metabolites - Synechocystis sp. PCC 7338 (part 2 of 2)
KEGG pathway synh01110
Organism: Synechocystis sp. PCC 7338 (Prokaryotes > Bacteria > Cyanobacteriota > Synechocystis)
Projected from a reference pathway through KEGG orthologs, so not all of it need apply to this organism.
Only part of this genome's gene assignments is listed here.

## Further reactions
- Citrate <=> cis-Aconitate. Citrate <=> cis-Aconitate + H2O (R01325, EC 4.2.1.3). Catalysed by aconitate hydratase 2 / 2-methylisocitrate dehydratase: acnB (HTZ78_07870).
- cis-Aconitate <=> Isocitrate. Isocitrate <=> cis-Aconitate + H2O (R01900, EC 4.2.1.3). Catalysed by aconitate hydratase 2 / 2-methylisocitrate dehydratase: acnB.
- (S)-Malate <=> Oxaloacetate. (S)-Malate + NAD+ <=> Oxaloacetate + NADH + H+ (R00342, EC 1.1.1.37). Catalysed by malate dehydrogenase: mdh (HTZ78_02695).
- L-Serine <=> O-Acetyl-L-serine. L-Serine + Acetyl-CoA <=> O-Acetyl-L-serine + CoA (R00586, EC 2.3.1.30). Catalysed by serine O-acetyltransferase: cysE (HTZ78_11995).
- 3-Methyl-2-oxobutanoic acid <=> 2-Dehydropantoate. 5,10-Methylenetetrahydrofolate + 3-Methyl-2-oxobutanoic acid + H2O <=> Tetrahydrofolate + 2-Dehydropantoate (R01226, EC 2.1.2.11). Catalysed by 3-methyl-2-oxobutanoate hydroxymethyltransferase: panB (HTZ78_12620).
- L-Aspartate <=> beta-Alanine. L-Aspartate <=> beta-Alanine + CO2 (R00489, EC 4.1.1.15). Catalysed by glutamate decarboxylase: HTZ78_00905.
- O-Phospho-L-homoserine <=> L-Threonine. O-Phospho-L-homoserine + H2O <=> L-Threonine + Orthophosphate (R01466, EC 4.2.3.1). Catalysed by threonine synthase: HTZ78_12125.
- L-Arogenate <=> L-Tyrosine. L-Arogenate + NADP+ <=> L-Tyrosine + CO2 + NADPH + H+ (R00733, EC 1.3.1.78). Catalysed by arogenate dehydrogenase (NADP+): HTZ78_08135.
- L-Arogenate <=> L-Phenylalanine. L-Arogenate <=> L-Phenylalanine + H2O + CO2 (R00691, EC 4.2.1.51). Catalysed by prephenate dehydratase: pheA.
- L-Histidine => Hercynine. L-Histidine + 3 S-Adenosyl-L-methionine + H+ <=> Hercynine + 3 S-Adenosyl-L-homocysteine (R01169, EC 2.1.1.44). Catalysed by L-histidine Nalpha-methyltransferase: egtD (HTZ78_16470).
- trans,trans-Farnesyl diphosphate <=> di-trans,poly-cis-Undecaprenyl diphosphate. trans,trans-Farnesyl diphosphate + 8 Isopentenyl diphosphate <=> di-trans,poly-cis-Undecaprenyl diphosphate + 8 Diphosphate (R06447, EC 2.5.1.31). Catalysed by undecaprenyl diphosphate synthase: uppS (HTZ78_09295).
- Acyl-carrier protein + Malonyl-CoA <=> Malonyl-[acyl-carrier protein]. Malonyl-CoA + Acyl-carrier protein <=> CoA + Malonyl-[acyl-carrier protein] (R01626, EC 2.3.1.39). Catalysed by [acyl-carrier-protein] S-malonyltransferase: fabD (HTZ78_01500).
- Acetyl-CoA <=> Malonyl-CoA. ATP + Acetyl-CoA + HCO3- <=> ADP + Orthophosphate + Malonyl-CoA (R00742, EC 6.4.1.2). Catalysed by acetyl-CoA carboxylase, biotin carboxylase subunit: accC (HTZ78_10320); acetyl-CoA carboxylase carboxyl transferase subunit alpha: accA (HTZ78_06885); acetyl-CoA carboxylase carboxyl transferase subunit beta: accD (HTZ78_07830); acetyl-CoA carboxylase biotin carboxyl carrier protein: accB (HTZ78_07155).
- Acetate <=> Acetyl-CoA. ATP + Acetate + CoA <=> AMP + Diphosphate + Acetyl-CoA (R00235, EC 6.2.1.1). Catalysed by acetyl-CoA synthetase: acs (HTZ78_06650).
- Malonyl-CoA <=> Dodecanoyl-[acyl-carrier protein]. Malonyl-CoA + Acetyl-CoA <=> Dodecanoyl-[acyl-carrier protein] (R11671). Catalysed by enoyl-[acyl-carrier protein] reductase I: fabI (HTZ78_09240); [acyl-carrier-protein] S-malonyltransferase: fabD.
- Pyruvate <=> Phosphoenolpyruvate. ATP + Pyruvate + H2O <=> AMP + Phosphoenolpyruvate + Orthophosphate (R00199, EC 2.7.9.2). Catalysed by pyruvate, water dikinase: ppsA (HTZ78_05370).
- Pyruvate <=> Phosphoenolpyruvate. ATP + Pyruvate <=> ADP + Phosphoenolpyruvate (R00200, EC 2.7.1.40). Catalysed by pyruvate kinase: pyk (HTZ78_04605), pyk (HTZ78_13485).
- Pyruvate <=> Acetyl-CoA. Pyruvate + CoA + NAD+ <=> Acetyl-CoA + CO2 + NADH + H+ (R00209, EC 1.2.1.104). Catalysed by pyruvate dehydrogenase E1 component subunit alpha: pdhA (HTZ78_02440); dihydrolipoyl dehydrogenase: lpdA; pyruvate dehydrogenase E2 component (dihydrolipoyllysine-residue acetyltransferase): HTZ78_02555.
- Pyruvate <=> Acetyl-CoA. 2 Reduced ferredoxin + Acetyl-CoA + CO2 + 2 H+ <=> 2 Oxidized ferredoxin + Pyruvate + CoA (R01196, EC 1.2.7.1). Catalysed by pyruvate-ferredoxin/flavodoxin oxidoreductase: nifJ (HTZ78_09840).
- Sinapyl alcohol <=> Syringyl lignin (R03919, EC 1.11.1.21). Catalysed by catalase-peroxidase: katG (HTZ78_08160).
- L-Tyrosine <=> 3-(4-Hydroxyphenyl)pyruvate. L-Tyrosine + 2-Oxoglutarate <=> 3-(4-Hydroxyphenyl)pyruvate + L-Glutamate (R00734, EC 2.6.1.9). Catalysed by histidinol-phosphate aminotransferase: hisC.
- Coniferyl alcohol <=> Guaiacyl lignin (R02596, EC 1.11.1.21). Catalysed by catalase-peroxidase: katG.
- 4-Coumaryl alcohol <=> p-Hydroxyphenyl lignin (R04007, EC 1.11.1.21). Catalysed by catalase-peroxidase: katG.
- Geranylgeranyl diphosphate <=> Phytyl diphosphate. Geranylgeranyl diphosphate + 3 H+ + 3 NADPH <=> Phytyl diphosphate + 3 NADP+ (R02063, EC 1.3.1.83). Catalysed by geranylgeranyl diphosphate/geranylgeranyl-bacteriochlorophyllide a reductase: chlP (HTZ78_11470).
- Geranylgeranyl diphosphate <=> all-trans-Nonaprenyl diphosphate. Geranylgeranyl diphosphate + 5 Isopentenyl diphosphate <=> all-trans-Nonaprenyl diphosphate + 5 Diphosphate (R09251, EC 2.5.1.85). Catalysed by all-trans-nonaprenyl-diphosphate synthase: sds (HTZ78_06390).
- Dimethylallyl diphosphate <=> tRNA containing 6-isopentenyladenosine. Dimethylallyl diphosphate + tRNA adenine <=> Diphosphate + tRNA containing 6-isopentenyladenosine (R01122, EC 2.5.1.75). Catalysed by tRNA dimethylallyltransferase: miaA (HTZ78_08440).
- 2-Oxoglutarate <=> Succinyl-CoA. 2-Oxoglutarate + CoA + NAD+ <=> Succinyl-CoA + CO2 + NADH + H+ (R08549, EC 1.2.1.105). Catalysed by dihydrolipoyl dehydrogenase: lpdA.
- L-Glutamate <=> 2-Oxoglutarate. 2 L-Glutamate + NADP+ <=> L-Glutamine + 2-Oxoglutarate + NADPH + H+ (R00114, EC 1.4.1.13). Catalysed by glutamate synthase (NADPH) small chain: gltD (HTZ78_17245).
- L-Glutamate <=> L-Glutamyl 5-phosphate. ATP + L-Glutamate <=> ADP + L-Glutamyl 5-phosphate (R00239, EC 2.7.2.11). Catalysed by glutamate 5-kinase: proB (HTZ78_05490).
- L-Glutamate <=> N-Acetyl-L-glutamate. Acetyl-CoA + L-Glutamate <=> CoA + N-Acetyl-L-glutamate (R00259, EC 2.3.1.1). Catalysed by glutamate N-acetyltransferase / amino-acid N-acetyltransferase: argJ (HTZ78_15500).
- N-Acetyl-L-glutamate <=> N-Acetyl-L-glutamate 5-phosphate. ATP + N-Acetyl-L-glutamate <=> ADP + N-Acetyl-L-glutamate 5-phosphate (R02649, EC 2.7.2.8). Catalysed by acetylglutamate kinase: argB (HTZ78_11685).
- Protoporphyrin <=> Magnesium protoporphyrin. ATP + Protoporphyrin + Magnesium cation + H2O <=> ADP + Orthophosphate + Magnesium protoporphyrin + 2 H+ (R03877, EC 6.6.1.1). Catalysed by magnesium chelatase subunit D: bchD (HTZ78_17275); magnesium chelatase subunit I: bchI (HTZ78_00570).
- Magnesium protoporphyrin monomethyl ester <=> 13(1)-Hydroxy-magnesium-protoporphyrin IX 13-monomethyl ester. Magnesium protoporphyrin monomethyl ester + NADPH + H+ + Oxygen <=> 13(1)-Hydroxy-magnesium-protoporphyrin IX 13-monomethyl ester + NADP+ + H2O (R06265, EC 1.14.13.81). Catalysed by magnesium-protoporphyrin IX monomethyl ester (oxidative) cyclase: acsF (HTZ78_06370), acsF (HTZ78_15560).
- 13(1)-Hydroxy-magnesium-protoporphyrin IX 13-monomethyl ester <=> 13(1)-Oxo-magnesium-protoporphyrin IX 13-monomethyl ester. 13(1)-Hydroxy-magnesium-protoporphyrin IX 13-monomethyl ester + NADPH + H+ + Oxygen <=> 13(1)-Oxo-magnesium-protoporphyrin IX 13-monomethyl ester + NADP+ + 2 H2O (R06266, EC 1.14.13.81). Catalysed by magnesium-protoporphyrin IX monomethyl ester (oxidative) cyclase: acsF.
- 13(1)-Oxo-magnesium-protoporphyrin IX 13-monomethyl ester <=> Divinylprotochlorophyllide. 13(1)-Oxo-magnesium-protoporphyrin IX 13-monomethyl ester + NADPH + H+ + Oxygen <=> Divinylprotochlorophyllide + NADP+ + 2 H2O (R06267, EC 1.14.13.81). Catalysed by magnesium-protoporphyrin IX monomethyl ester (oxidative) cyclase: acsF.
- 13(1)-Oxo-magnesium-protoporphyrin IX 13-monomethyl ester <=> Divinylprotochlorophyllide. 13(1)-Oxo-magnesium-protoporphyrin IX 13-monomethyl ester + S-Adenosyl-L-methionine <=> Divinylprotochlorophyllide + 5'-Deoxyadenosine + L-Methionine (R06270, EC 1.21.98.3). Catalysed by anaerobic magnesium-protoporphyrin IX monomethyl ester cyclase: bchE (HTZ78_10380).
- 13(1)-Hydroxy-magnesium-protoporphyrin IX 13-monomethyl ester <=> 13(1)-Oxo-magnesium-protoporphyrin IX 13-monomethyl ester. 13(1)-Hydroxy-magnesium-protoporphyrin IX 13-monomethyl ester + S-Adenosyl-L-methionine <=> 13(1)-Oxo-magnesium-protoporphyrin IX 13-monomethyl ester + 5'-Deoxyadenosine + L-Methionine (R06269, EC 1.21.98.3). Catalysed by anaerobic magnesium-protoporphyrin IX monomethyl ester cyclase: bchE.
- Magnesium protoporphyrin monomethyl ester <=> 13(1)-Hydroxy-magnesium-protoporphyrin IX 13-monomethyl ester. Magnesium protoporphyrin monomethyl ester + S-Adenosyl-L-methionine + H2O <=> 13(1)-Hydroxy-magnesium-protoporphyrin IX 13-monomethyl ester + 5'-Deoxyadenosine + L-Methionine (R06268, EC 1.21.98.3). Catalysed by anaerobic magnesium-protoporphyrin IX monomethyl ester cyclase: bchE.
- L-Serine <=> Pyruvate. L-Serine <=> Pyruvate + Ammonia (R00220, EC 4.3.1.19). Catalysed by threonine dehydratase: ilvA (HTZ78_13325).
- L-Homocysteine <=> L-Methionine. 5-Methyltetrahydrofolate + L-Homocysteine <=> Tetrahydrofolate + L-Methionine (R00946, EC 2.1.1.13). Catalysed by 5-methyltetrahydrofolate--homocysteine methyltransferase: metH (HTZ78_02215).
- 2-(2'-Methylthio)ethylmalic acid <=> 3-(2'-Methylthio)ethylmalic acid (R08620, EC 4.2.1.170). Catalysed by 3-isopropylmalate/(R)-2-methylmalate dehydratase large subunit: leuC.
- 2-Oxo-5-methylthiopentanoic acid <=> Homomethionine. 2-Oxo-5-methylthiopentanoic acid + L-Amino acid <=> Homomethionine + 2-Oxo acid (R08622, EC 2.6.1.-). Catalysed by branched-chain amino acid aminotransferase: HTZ78_09930.
- 2-Phospho-D-glycerate <=> Phosphoenolpyruvate. 2-Phospho-D-glycerate <=> Phosphoenolpyruvate + H2O (R00658, EC 4.2.1.11). Catalysed by enolase 1/2/3: eno (HTZ78_06855).
- Ammonia <=> L-Glutamine. L-Glutamine + H2O <=> L-Glutamate + Ammonia (R00256, EC 3.5.1.2, 6.3.5.5). Catalysed by carbamoyl-phosphate synthase large subunit: carB; carbamoyl-phosphate synthase small subunit: carA; phosphoribosylformylglycinamidine synthase subunit PurQ / glutaminase: purQ (HTZ78_09685).
- L-Proline <=> (S)-1-Pyrroline-5-carboxylate. L-Proline + NAD+ <=> (S)-1-Pyrroline-5-carboxylate + NADH + H+ (R01248, EC 1.5.1.2). Catalysed by pyrroline-5-carboxylate reductase: proC (HTZ78_07905).
- L-Proline <=> (S)-1-Pyrroline-5-carboxylate. L-Proline + NADP+ <=> (S)-1-Pyrroline-5-carboxylate + NADPH + H+ (R01251, EC 1.5.1.2). Catalysed by pyrroline-5-carboxylate reductase: proC.
- L-Proline <=> (S)-1-Pyrroline-5-carboxylate. L-Proline + Quinone <=> (S)-1-Pyrroline-5-carboxylate + Hydroquinone (R01253, EC 1.5.5.2). Catalysed by RHH-type transcriptional regulator, proline utilization regulon repressor / proline dehydrogenase / delta 1-pyrroline-5-carboxylate dehydrogenase: pruA (HTZ78_03030).
- ATP + Glycerol <=> ADP + sn-Glycerol 3-phosphate (R00847, EC 2.7.1.30). Catalysed by glycerol kinase: glpK (HTZ78_01960).
- ADP <=> ATP. ATP + NDP <=> ADP + Nucleoside triphosphate (R00331, EC 2.7.4.6). Catalysed by nucleoside-diphosphate kinase: ndk (HTZ78_02460).
- N-Acetyl-L-glutamate 5-semialdehyde <=> N-Acetyl-L-glutamate 5-phosphate. N-Acetyl-L-glutamate 5-semialdehyde + Orthophosphate + NADP+ <=> N-Acetyl-L-glutamate 5-phosphate + NADPH + H+ (R03443, EC 1.2.1.38). Catalysed by N-acetyl-gamma-glutamyl-phosphate reductase: HTZ78_03175.
- L-Ornithine <=> L-Proline. L-Ornithine <=> L-Proline + Ammonia (R00671, EC 4.3.1.12). Catalysed by arginine dihydrolase / ornithine cyclodeaminase: HTZ78_08690.
- sn-Glycerol 3-phosphate <=> Glycerone phosphate. sn-Glycerol 3-phosphate + FAD <=> Glycerone phosphate + FADH2 (R00848, EC 1.1.5.3). Catalysed by glycerol-3-phosphate dehydrogenase: glpD (HTZ78_01975).
- sn-Glycerol 3-phosphate <=> 1-Acyl-sn-glycerol 3-phosphate. Acyl phosphate + sn-Glycerol 3-phosphate <=> 1-Acyl-sn-glycerol 3-phosphate + Orthophosphate (R12241, EC 2.3.1.275). Catalysed by acyl phosphate:glycerol-3-phosphate acyltransferase: plsY (HTZ78_08390).
- D-Fructose 1,6-bisphosphate <=> Glycerone phosphate + D-Glyceraldehyde 3-phosphate (R01068, EC 4.1.2.13). Catalysed by fructose-bisphosphate aldolase, class II: fba (HTZ78_02905).
- D-Glyceraldehyde 3-phosphate <=> 3-Phospho-D-glyceroyl phosphate. D-Glyceraldehyde 3-phosphate + Orthophosphate + NAD+ <=> 3-Phospho-D-glyceroyl phosphate + NADH + H+ (R01061, EC 1.2.1.12). Catalysed by glyceraldehyde 3-phosphate dehydrogenase (phosphorylating): gap (HTZ78_15025).
- D-Glyceraldehyde 3-phosphate + D-Fructose 6-phosphate <=> D-Erythrose 4-phosphate + D-Xylulose 5-phosphate. D-Fructose 6-phosphate + D-Glyceraldehyde 3-phosphate <=> D-Erythrose 4-phosphate + D-Xylulose 5-phosphate (R01067, EC 2.2.1.1). Catalysed by transketolase: tkt (HTZ78_10470).
- D-Glyceraldehyde 3-phosphate + Sedoheptulose 7-phosphate <=> D-Xylulose 5-phosphate + D-Ribose 5-phosphate. Sedoheptulose 7-phosphate + D-Glyceraldehyde 3-phosphate <=> D-Ribose 5-phosphate + D-Xylulose 5-phosphate (R01641, EC 2.2.1.1). Catalysed by transketolase: tkt.
- D-Ribose 5-phosphate <=> D-Ribulose 5-phosphate (R01056, EC 5.3.1.6). Catalysed by ribose 5-phosphate isomerase A: rpiA (HTZ78_02340).
- D-Glyceraldehyde 3-phosphate + Sedoheptulose 7-phosphate <=> D-Erythrose 4-phosphate + D-Fructose 6-phosphate. Sedoheptulose 7-phosphate + D-Glyceraldehyde 3-phosphate <=> D-Erythrose 4-phosphate + D-Fructose 6-phosphate (R08575, EC 2.2.1.2). Catalysed by transaldolase: HTZ78_00150.
- D-Fructose 6-phosphate <=> D-Fructose 1,6-bisphosphate. D-Fructose 1,6-bisphosphate + H2O <=> D-Fructose 6-phosphate + Orthophosphate (R00762, EC 3.1.3.11). Catalysed by fructose-1,6-bisphosphatase I: fbp (HTZ78_13250); fructose-1,6-bisphosphatase II / sedoheptulose-1,7-bisphosphatase: glpX (HTZ78_07105).
- 2-Oxoadipate <=> Glutaryl-CoA. 2-Oxoadipate + CoA + NAD+ <=> Glutaryl-CoA + CO2 + NADH + H+ (R01933, EC 1.2.1.-). Catalysed by dihydrolipoyl dehydrogenase: lpdA.
- Indole <=> L-Tryptophan. L-Serine + Indole <=> L-Tryptophan + H2O (R00674, EC 4.2.1.20). Catalysed by tryptophan synthase alpha chain: trpA; tryptophan synthase beta chain: trpB.
- L-Arginine <=> Agmatine. L-Arginine <=> Agmatine + CO2 (R00566, EC 4.1.1.19). Catalysed by arginine decarboxylase: speA (HTZ78_06340), speA (HTZ78_07890).
- Agmatine <=> Putrescine. Agmatine + H2O <=> Putrescine + Urea (R01157, EC 3.5.3.11). Catalysed by agmatinase: speB (HTZ78_16595).
- N1-[(S)-3-amino-3-carboxypropyl]agmatine <=> N1-(3-Aminopropyl)agmatine. N1-[(S)-3-amino-3-carboxypropyl]agmatine <=> N1-(3-Aminopropyl)agmatine + CO2 (R13284, EC 4.1.1.127). Catalysed by carboxyaminopropylagmatine decarboxylase: nspC (HTZ78_15065).
- N1-(3-Aminopropyl)agmatine <=> Spermidine. N1-(3-Aminopropyl)agmatine + H2O <=> Spermidine + Urea (R10347, EC 3.5.3.24). Catalysed by N1-aminopropylagmatine ureohydrolase: speB (HTZ78_04705).
- (S)-Malate <=> Fumarate. (S)-Malate <=> Fumarate + H2O (R01082, EC 4.2.1.2). Catalysed by fumarate hydratase, class II: fumC (HTZ78_08480).
- D-Glucose 1-phosphate <=> alpha-D-Glucose 6-phosphate (R00959, EC 5.4.2.2). Catalysed by phosphoglucomutase: pgm (HTZ78_06915).
- D-Glucono-1,5-lactone 6-phosphate <=> 6-Phospho-D-gluconate. D-Glucono-1,5-lactone 6-phosphate + H2O <=> 6-Phospho-D-gluconate (R02035, EC 3.1.1.31). Catalysed by 6-phosphogluconolactonase: pgl (HTZ78_06165).
- 6-Phospho-D-gluconate <=> D-Ribulose 5-phosphate. 6-Phospho-D-gluconate + NADP+ <=> D-Ribulose 5-phosphate + CO2 + NADPH + H+ (R01528, EC 1.1.1.44). Catalysed by 6-phosphogluconate dehydrogenase: gnd (HTZ78_07765).
- 6-Phospho-D-gluconate <=> D-Ribulose 5-phosphate. 6-Phospho-D-gluconate + NAD+ <=> D-Ribulose 5-phosphate + CO2 + NADH + H+ (R10221, EC 1.1.1.343). Catalysed by 6-phosphogluconate dehydrogenase: gnd.
- D-Glucose 1-phosphate <=> D-Glucose 6-phosphate (R08639, EC 5.4.2.2). Catalysed by phosphoglucomutase: pgm.
- D-Glucose 6-phosphate <=> D-Glucose. ATP + D-Glucose <=> ADP + D-Glucose 6-phosphate (R00299, EC 2.7.1.2). Catalysed by glucokinase: glk (HTZ78_01840).
- Starch <=> D-Glucose 1-phosphate. Starch + Orthophosphate <=> Amylose + D-Glucose 1-phosphate (R02111, EC 2.4.1.1). Catalysed by glycogen phosphorylase: HTZ78_13375; 4-alpha-glucanotransferase: malQ (HTZ78_00090).
- L-Threonine <=> 2-Oxobutanoate. L-Threonine <=> 2-Oxobutanoate + Ammonia (R00996, EC 4.3.1.19). Catalysed by threonine dehydratase: ilvA.
- (2'S)-Deoxymyxol 2'-alpha-L-fucoside <=> (3R,2'S)-Myxol 2'-alpha-L-fucoside (R07556, EC 1.14.13.-). Catalysed by beta-carotene hydroxylase: HTZ78_10560.
- Geranyl diphosphate <=> all-trans-Nonaprenyl diphosphate. Geranyl diphosphate + 7 Isopentenyl diphosphate <=> all-trans-Nonaprenyl diphosphate + 7 Diphosphate (R09250, EC 2.5.1.84). Catalysed by all-trans-nonaprenyl-diphosphate synthase: sds.
- Links Echinenone and 3'-Hydroxyechinenone. Echinenone + 2 Reduced ferredoxin + H+ + Oxygen <=> 3'-Hydroxyechinenone + 2 Oxidized ferredoxin + H2O (R07561, EC 1.14.13.-). Catalysed by beta-carotene hydroxylase: HTZ78_10560.
- Aminofructose 6-phosphate <=> Iminoerythrose 4-phosphate. Aminofructose 6-phosphate + D-Ribose 5-phosphate <=> Iminoerythrose 4-phosphate + Sedoheptulose 7-phosphate (R06590, EC 2.2.1.1). Catalysed by transketolase: tkt.
- IMP <=> 1-(5'-Phosphoribosyl)-5-formamido-4-imidazolecarboxamide. IMP + H2O <=> 1-(5'-Phosphoribosyl)-5-formamido-4-imidazolecarboxamide (R01127, EC 3.5.4.10). Catalysed by phosphoribosylaminoimidazolecarboxamide formyltransferase / IMP cyclohydrolase: purH (HTZ78_03680).
- Xanthosine 5'-phosphate <=> Xanthosine. Xanthosine 5'-phosphate + H2O <=> Xanthosine + Orthophosphate (R02719, EC 3.1.3.5). Catalysed by 5'/3'-nucleotidase: surE (HTZ78_03465), surE (HTZ78_11650); 5'-nucleotidase / UDP-sugar diphosphatase: HTZ78_16780.
- Sulfate <=> Adenylyl sulfate. ATP + Sulfate <=> Diphosphate + Adenylyl sulfate (R00529, EC 2.7.7.4). Catalysed by sulfate adenylyltransferase: sat (HTZ78_16765).
- Ethanol <=> Acetaldehyde. Ethanol + NADP+ <=> Acetaldehyde + NADPH + H+ (R00746, EC 1.1.1.2). Catalysed by alcohol dehydrogenase (NADP+): HTZ78_01375.
- L-Leucine <=> 4-Methyl-2-oxopentanoate. L-Leucine + 2-Oxoglutarate <=> 4-Methyl-2-oxopentanoate + L-Glutamate (R01090, EC 2.6.1.42). Catalysed by branched-chain amino acid aminotransferase: HTZ78_09930.
- beta-D-Glucose <=> beta-D-Glucose 6-phosphate. ATP + beta-D-Glucose <=> ADP + beta-D-Glucose 6-phosphate (R01600, EC 2.7.1.2). Catalysed by glucokinase: glk.
- alpha-D-Glucose <=> alpha-D-Glucose 6-phosphate. ATP + alpha-D-Glucose <=> ADP + alpha-D-Glucose 6-phosphate (R01786, EC 2.7.1.2). Catalysed by glucokinase: glk.
- 5-Phosphoribosylamine <=> 5'-Phosphoribosylglycinamide. ATP + 5-Phosphoribosylamine + Glycine <=> ADP + Orthophosphate + 5'-Phosphoribosylglycinamide (R04144, EC 6.3.4.13). Catalysed by phosphoribosylamine---glycine ligase: purD (HTZ78_12660).
- 5'-Phosphoribosyl-N-formylglycinamide <=> 2-(Formamido)-N1-(5'-phosphoribosyl)acetamidine. ATP + 5'-Phosphoribosyl-N-formylglycinamide + L-Glutamine + H2O <=> ADP + Orthophosphate + 2-(Formamido)-N1-(5'-phosphoribosyl)acetamidine + L-Glutamate (R04463, EC 6.3.5.3). Catalysed by phosphoribosylformylglycinamidine synthase subunit PurS: purS (HTZ78_09690); phosphoribosylformylglycinamidine synthase subunit PurQ / glutaminase: purQ; phosphoribosylformylglycinamidine synthase subunit PurL: purL (HTZ78_05915).
- Aminoimidazole ribotide <=> 5-Carboxyamino-1-(5-phospho-D-ribosyl)imidazole. ATP + Aminoimidazole ribotide + HCO3- <=> ADP + Orthophosphate + 5-Carboxyamino-1-(5-phospho-D-ribosyl)imidazole (R07404, EC 6.3.4.18). Catalysed by 5-(carboxyamino)imidazole ribonucleotide synthase: purK (HTZ78_03570).
- 5-Carboxyamino-1-(5-phospho-D-ribosyl)imidazole <=> 1-(5-Phospho-D-ribosyl)-5-amino-4-imidazolecarboxylate (R07405, EC 5.4.99.18). Catalysed by 5-(carboxyamino)imidazole ribonucleotide mutase: purE (HTZ78_17035).
- 1-(5'-Phosphoribosyl)-5-amino-4-(N-succinocarboxamide)-imidazole <=> 1-(5'-Phosphoribosyl)-5-amino-4-imidazolecarboxamide. 1-(5'-Phosphoribosyl)-5-amino-4-(N-succinocarboxamide)-imidazole <=> Fumarate + 1-(5'-Phosphoribosyl)-5-amino-4-imidazolecarboxamide (R04559, EC 4.3.2.2). Catalysed by adenylosuccinate lyase: HTZ78_08975.
- 1-(5'-Phosphoribosyl)-5-amino-4-imidazolecarboxamide <=> 1-(5'-Phosphoribosyl)-5-formamido-4-imidazolecarboxamide. 10-Formyltetrahydrofolate + 1-(5'-Phosphoribosyl)-5-amino-4-imidazolecarboxamide <=> Tetrahydrofolate + 1-(5'-Phosphoribosyl)-5-formamido-4-imidazolecarboxamide (R04560, EC 2.1.2.3). Catalysed by phosphoribosylaminoimidazolecarboxamide formyltransferase / IMP cyclohydrolase: purH.
- 5'-Phosphoribosylglycinamide <=> 5'-Phosphoribosyl-N-formylglycinamide. Formate + ATP + 5'-Phosphoribosylglycinamide <=> ADP + Orthophosphate + 5'-Phosphoribosyl-N-formylglycinamide (R06974, EC 6.3.1.21). Catalysed by phosphoribosylglycinamide formyltransferase 2: purT (HTZ78_16430).
- Chlorophyllide <=> Protochlorophyllide. Chlorophyllide + Oxidized ferredoxin + 2 ADP + 2 Orthophosphate <=> Protochlorophyllide + Reduced ferredoxin + 2 ATP + 2 H2O (R06282, EC 1.3.7.7). Catalysed by light-independent protochlorophyllide reductase subunit N: bchN (HTZ78_06840); light-independent protochlorophyllide reductase subunit B: HTZ78_07725.
- Chlorophyllide <=> Chlorophyll a. Chlorophyllide + Phytyl diphosphate <=> Chlorophyll a + Diphosphate (R06284, EC 2.5.1.62). Catalysed by chlorophyll/bacteriochlorophyll a synthase: chlG (HTZ78_08300).
- Chlorophyllide b <=> Chlorophyll b. Chlorophyllide b + Phytyl diphosphate <=> Chlorophyll b + Diphosphate (R09067, EC 2.5.1.62). Catalysed by chlorophyll/bacteriochlorophyll a synthase: chlG.
- Bacteriochlorophyllide a <=> Geranylgeranyl bacteriochlorophyllide a. Geranylgeranyl diphosphate + Bacteriochlorophyllide a <=> Geranylgeranyl bacteriochlorophyllide a + Diphosphate (R11514, EC 2.5.1.133). Catalysed by chlorophyll/bacteriochlorophyll a synthase: chlG.
- Diplopterol <=> Squalene. Squalene + H2O <=> Diplopterol (R07323, EC 4.2.1.129). Catalysed by squalene-hopene/tetraprenyl-beta-curcumene cyclase: shc (HTZ78_11340).
- Bacteriochlorophyll a <=> Geranylgeranyl bacteriochlorophyllide a. Bacteriochlorophyll a + 3 NADP+ <=> Geranylgeranyl bacteriochlorophyllide a + 3 NADPH + 3 H+ (R11226, EC 1.3.1.111). Catalysed by geranylgeranyl diphosphate/geranylgeranyl-bacteriochlorophyllide a reductase: chlP.
- Enzyme N6-(dihydrolipoyl)lysine + NAD+ <=> Enzyme N6-(lipoyl)lysine + NADH + H+ (R07618, EC 1.8.1.4). Catalysed by dihydrolipoyl dehydrogenase: lpdA.

## Other genes on the map
- plsX (HTZ78_00770): phosphate acyltransferase [K03621; EC 2.3.1.274]

## Modules complete in this genome
- Lysine biosynthesis, DAP aminotransferase pathway, aspartate => lysine (M00527)
- Valine/isoleucine biosynthesis, pyruvate => valine / 2-oxobutanoate => isoleucine (M00019)
- Cysteine biosynthesis, serine => cysteine (M00021)
- Tryptophan biosynthesis, chorismate => tryptophan (M00023)
- Heme biosynthesis, plants and bacteria, glutamate => heme (M00121)
- C5 isoprenoid biosynthesis, non-mevalonate pathway (M00096)
- Leucine biosynthesis, 2-oxoisovalerate => 2-oxoisocaproate (M00432)
- dTDP-L-Rha biosynthesis, Glc-1P => dTDP-L-Rha (M00793)
- Ornithine-ammonia cycle (M00978)
- Zeaxanthin biosynthesis, lycopene => beta-carotene => zeaxanthin (M01045)
